Ascorbate and aldarate metabolism in Polaromonas naphthalenivorans CJ2
Subsystem of KBase model GCF_000015505.1, a genome-scale metabolic model of Polaromonas naphthalenivorans CJ2. It holds 7 reactions and 5 genes.
The model file names no subsystems; reactions are grouped by the subsystem or pathway that their identifiers have in BiGG, VMH, KEGG or MetaCyc, so a group may be only a fragment of its pathway.

reaction | equation | compartment | EC | gene rule | PMID
galactarate hydro-lyase (5-dehydro-4-deoxy-D-glucarate-forming) | D-Mucic acid -> H2O + 5-Dehydro-4-deoxy-D-glucarate | cytosol | 4.2.1.42 | PNAP_RS07975 | -
5-Dehydro-4-deoxy-D-glucarate hydro-lyase (decarboxylating) | H+ + 5-Dehydro-4-deoxy-D-glucarate -> H2O + CO2 + 2,5-Dioxopentanoate | cytosol | 4.2.1.41 | PNAP_RS07970 | -
5-Dehydro-4-deoxy-D-glucarate tartronate-semialdehyde-lyase | 5-Dehydro-4-deoxy-D-glucarate <-> Pyruvate + Tartronate semialdehyde | cytosol | 4.1.2.20 | PNAP_RS07985 | -
rxn02346 | Pyruvate + Tartronate semialdehyde <-> 2-Dehydro-3-deoxy-D-glucarate | cytosol | 4.1.2.20 | PNAP_RS07985 | -
L-Arabinonate hydro-lyase | L-Arabinonate -> H2O + 2-Dehydro-3-deoxy-L-pentonate | cytosol | 4.2.1.25 | PNAP_RS13320 | -
D-glucarate hydro-lyase | D-Glucarate -> H2O + 2-Dehydro-3-deoxy-D-glucarate | cytosol | 4.2.1.40 | PNAP_RS05660 | -
D-Glucarate hydro-lyase | D-Glucarate -> H2O + 5-Dehydro-4-deoxy-D-glucarate | cytosol | 4.2.1.40 | PNAP_RS05660 | -

Genes: PNAP_RS07975, PNAP_RS07970, PNAP_RS13320, PNAP_RS05660, PNAP_RS07985